Inorganic Ion Transport and Metabolism in Prevotella denticola F0289
Subsystem of EMBL GEMs Prevotella denticola F0289, a genome-scale metabolic model of Prevotella denticola F0289. It holds 25 reactions and 9 genes.
The model file names no subsystems; reactions are grouped by the subsystem or pathway that their identifiers have in BiGG, VMH, KEGG or MetaCyc, so a group may be only a fragment of its pathway.

1. Calcium / sodium antiporter (1:1) (CAt6pp)
   Calcium [cytosol] + Sodium [periplasm] ⇌ Sodium [cytosol] + Calcium [periplasm]
   Genes: WP_013671567.1

2. Chloride transport out via proton antiport (2:1) (periplasm) (CLt3_2pp)
   H+ [cytosol] + 2 Chloride [periplasm] → 2 Chloride [cytosol] + H+ [periplasm]
   Genes: WP_013671458.1

3. Iron (II) transport via ABC system (periplasm) (FE2abcpp)
   ATP [cytosol] + H2O [cytosol] + Fe2+ [periplasm] → ADP [cytosol] + Fe2+ [cytosol] + H+ [cytosol] + Phosphate [cytosol]
   Genes: WP_013670527.1

4. Fe-enterobactin transport via ABC system (periplasm) (FEENTERabcpp), EC 3.6.3.34
   ATP [cytosol] + H2O [cytosol] + Fe-enterobactin [periplasm] → ADP [cytosol] + Fe-enterobactin [cytosol] + H+ [cytosol] + Phosphate [cytosol]

5. Fe-enterobactin reduction (Fe(III)-unloading) (FEENTERR1)
   FADH2 + 2 Fe-enterobactin → 2 Enterochelin + FAD + 2 Fe2+ + 2 H+  (cytosol)

6. Enterochelin transport (secretion periplasm) (FEENTERtex)
   Enterochelin [periplasm] + H+ [periplasm] → H+ [cytosol] + Enterochelin [extracellular space]

7. Potassium transport in via proton symport (periplasm) (Kt2pp)
   H+ [periplasm] + Potassium [periplasm] → H+ [cytosol] + Potassium [cytosol]
   Genes: WP_013670499.1

8. Magnesium (Mg+2) ABC transporter (ubtake, periplasm) (MG2uabcpp), EC 3.6.3.2
   ATP [cytosol] + H2O [cytosol] + Magnesium [periplasm] → ADP [cytosol] + H+ [cytosol] + Magnesium [cytosol] + Phosphate [cytosol]
   Genes: WP_013671455.1

9. Manganese (Mn+2) transport out via proton antiport (periplasm) (MN2t3pp)
   Mn2+ [cytosol] + H+ [periplasm] → H+ [cytosol] + Mn2+ [periplasm]
   Genes: WP_013671238.1

10. Sodium transport out via proton antiport (cytoplasm to periplasm) (NAt3pp)
   Sodium [cytosol] + H+ [periplasm] → H+ [cytosol] + Sodium [periplasm]
   Genes: WP_013670516.1

11. Ammonia reversible transport (periplasm) (NH4tpp)
   Ammonium [periplasm] ⇌ Ammonium [cytosol]
   Genes: none (spontaneous)

12. Nickle (Ni+2) transport out via proton antiport (periplasm) (NI2t3pp)
   Nickel [cytosol] + H+ [periplasm] → H+ [cytosol] + Nickel [periplasm]
   Genes: WP_013671238.1

13. Salmochelin S4 Fe III transport via ABC system periplasm (SALCHS4FEabcpp)
   ATP [cytosol] + H2O [cytosol] + Salmochelin-S4-Fe-III [periplasm] → ADP [cytosol] + H+ [cytosol] + Phosphate [cytosol] + Salmochelin-S4-Fe-III [cytosol]

14. Salmochelin S4 Fe III reduction Fe III unloading (SALCHS4FER1)
   FADH2 + 2 Salmochelin-S4-Fe-III → FAD + 2 Fe2+ + 2 H+ + 2 Salmochelin-S4  (cytosol)

15. Salmochelin S4 transport secretion periplasm (SALCHS4tex)
   H+ [periplasm] + Salmochelin-S4 [periplasm] → H+ [cytosol] + Salmochelin-S4 [extracellular space]

16. Sulfate transport in via proton symport (periplasm to cytoplasm) (SO4t2pp)
   H+ [periplasm] + Sulfate [periplasm] → H+ [cytosol] + Sulfate [cytosol]

17. Cadmium (Cd+2) transport out via proton antiport (periplasm) (CD2t3pp)
   Cadmium [cytosol] + H+ [periplasm] → H+ [cytosol] + Cadmium [periplasm]
   Genes: WP_013671238.1

18. Cadmium (+2) transport in via permease (no H+) (CD2tpp)
   Cadmium [periplasm] → Cadmium [cytosol]

19. Cobalt (Co+2) transport out via proton antiport (periplasm) (COBALT2t3pp)
   Co2+ [cytosol] + H+ [periplasm] → H+ [cytosol] + Co2+ [periplasm]
   Genes: WP_013671238.1

20. Cobalt transport in via permease (no H+) (COBALT2tpp)
   Co2+ [periplasm] → Co2+ [cytosol]

21. Copper (Cu+2) ABC transporter (periplasm) (CU2abcpp), EC 3.6.3.4
   ATP [cytosol] + Cu2+ [cytosol] + H2O [cytosol] → ADP [cytosol] + H+ [cytosol] + Phosphate [cytosol] + Cu2+ [periplasm]
   Genes: WP_013671551.1

22. Copper transport in via permease (no H+) (CU2tpp)
   Cu2+ [periplasm] → Cu2+ [cytosol]

23. Zinc (Zn+2) ABC transporter, efflux (periplasm) (ZN2abcpp), EC 3.6.3.5
   ATP [cytosol] + H2O [cytosol] + Zinc [cytosol] → ADP [cytosol] + H+ [cytosol] + Phosphate [cytosol] + Zinc [periplasm]
   Genes: WP_013670637.1

24. Zinc transport in via permease (no H+) (ZN2tpp)
   Zinc [periplasm] → Zinc [cytosol]

25. Zinc (Zn+2) transport out via proton antiport (periplasm) (ZN2t3pp)
   Zinc [cytosol] + H+ [periplasm] → H+ [cytosol] + Zinc [periplasm]
   Genes: WP_013671238.1